Biosynthesis of cofactors - Arcanobacterium wilhelmae
KEGG pathway awl01240
Organism: Arcanobacterium wilhelmae (Prokaryotes > Bacteria > Actinomycetota > Arcanobacterium)
Projected from a reference pathway through KEGG orthologs, so not all of it need apply to this organism.
Class: Pathway map

[Pyrimidine ribonucleotide biosynthesis, UMP => UDP/UTP,CDP/CTP (module M00052, complete in this genome)]
(1) UMP <=> UDP. ATP + UMP <=> ADP + UDP (R00158, EC 2.7.4.22). Catalysed by uridylate kinase: pyrH (P8A24_05955).
(2) UDP <=> UTP. ATP + UDP <=> ADP + UTP (R00156, EC 2.7.4.6). Catalysed by nucleoside-diphosphate kinase: ndk (P8A24_06090).
(3) UTP => CTP. ATP + UTP + Ammonia <=> ADP + Orthophosphate + CTP (R00571, EC 6.3.4.2). Catalysed by CTP synthase: P8A24_01955. Alternatively: ATP + UTP + L-Glutamine + H2O <=> ADP + Orthophosphate + CTP + L-Glutamate (R00573, EC 6.3.4.2). Catalysed by CTP synthase: P8A24_01955.
(4) CTP <=> CDP. ATP + CDP <=> ADP + CTP (R00570, EC 2.7.4.6). Catalysed by nucleoside-diphosphate kinase: ndk.

[Coenzyme A biosynthesis, pantothenate => CoA (module M00120, complete in this genome)]
(1) Pantothenate => D-4'-Phosphopantothenate. ATP + Pantothenate <=> ADP + D-4'-Phosphopantothenate (R03018, EC 2.7.1.33). Catalysed by type I pantothenate kinase: coaA (P8A24_02545).
(2) D-4'-Phosphopantothenate => (R)-4'-Phosphopantothenoyl-L-cysteine. CTP + D-4'-Phosphopantothenate + L-Cysteine <=> CMP + Diphosphate + (R)-4'-Phosphopantothenoyl-L-cysteine (R04231, EC 6.3.2.5). Catalysed by phosphopantothenoylcysteine decarboxylase / phosphopantothenate---cysteine ligase: coaBC (P8A24_04755).
(3) (R)-4'-Phosphopantothenoyl-L-cysteine => Pantetheine 4'-phosphate. (R)-4'-Phosphopantothenoyl-L-cysteine <=> Pantetheine 4'-phosphate + CO2 (R03269, EC 4.1.1.36). Catalysed by phosphopantothenoylcysteine decarboxylase / phosphopantothenate---cysteine ligase: coaBC.
(4) Pantetheine 4'-phosphate => Dephospho-CoA. ATP + Pantetheine 4'-phosphate <=> Diphosphate + Dephospho-CoA (R03035, EC 2.7.7.3). Catalysed by pantetheine-phosphate adenylyltransferase: coaD (P8A24_03575).
(5) Dephospho-CoA => CoA. ATP + Dephospho-CoA <=> ADP + CoA (R00130, EC 2.7.1.24). Catalysed by dephospho-CoA kinase: coaE (P8A24_04520).

[Adenine ribonucleotide biosynthesis, IMP => ADP,ATP (module M00049, complete in this genome)]
(1) IMP => N6-(1,2-Dicarboxyethyl)-AMP. GTP + IMP + L-Aspartate <=> GDP + Orthophosphate + N6-(1,2-Dicarboxyethyl)-AMP (R01135, EC 6.3.4.4). Catalysed by adenylosuccinate synthase: P8A24_03170.
(2) N6-(1,2-Dicarboxyethyl)-AMP => AMP. N6-(1,2-Dicarboxyethyl)-AMP <=> Fumarate + AMP (R01083, EC 4.3.2.2). Catalysed by adenylosuccinate lyase: purB (P8A24_03175).
(3) AMP => ADP. ATP + AMP <=> 2 ADP (R00127, EC 2.7.4.3). Catalysed by adenylate kinase: P8A24_02480.
(4) ADP => ATP. ATP + NDP <=> ADP + Nucleoside triphosphate (R00331, EC 2.7.4.6). Catalysed by nucleoside-diphosphate kinase: ndk.

[Lipoic acid biosynthesis, plants and bacteria, octanoyl-ACP => dihydrolipoyl-E2/H (module M00881, complete in this genome)]
(1) Octanoyl-[acp] => [Lipoyl-carrier protein E2]-N6-octanoyl-L-lysine. Octanoyl-[acp] + Lipoyl-carrier protein E2 <=> [Lipoyl-carrier protein E2]-N6-octanoyl-L-lysine + Acyl-carrier protein (R12427, EC 2.3.1.181). Catalysed by lipoyl(octanoyl) transferase: lipB (P8A24_01990).
(2) [Lipoyl-carrier protein E2]-N6-octanoyl-L-lysine => Enzyme N6-(dihydrolipoyl)lysine. [Lipoyl-carrier protein E2]-N6-octanoyl-L-lysine + [Fe-S] cluster scaffold protein carrying a [4Fe-4S]2+ cluster + 2 S-Adenosyl-L-methionine + 2 Reduced [2Fe-2S] ferredoxin + 8 H+ <=> Enzyme N6-(dihydrolipoyl)lysine + [Fe-S] cluster scaffold protein + 2 Hydrogen sulfide + 4 Fe2+ + 2 L-Methionine + 2 5'-Deoxyadenosine + 2 Oxidized [2Fe-2S] ferredoxin (R12423, EC 2.8.1.8). Catalysed by lipoyl synthase: P8A24_01985.
(3) From the substrate of step 1: Octanoyl-[acp] => [Glycine cleavage system H]-N6-octanoyl-L-lysine. Octanoyl-[acp] + Glycine cleavage system H <=> [Glycine cleavage system H]-N6-octanoyl-L-lysine + Acyl-carrier protein (R12428, EC 2.3.1.181). Catalysed by lipoyl(octanoyl) transferase: lipB.
(4) [Glycine cleavage system H]-N6-octanoyl-L-lysine => Dihydrolipoylprotein. [Glycine cleavage system H]-N6-octanoyl-L-lysine + [Fe-S] cluster scaffold protein carrying a [4Fe-4S]2+ cluster + 2 S-Adenosyl-L-methionine + 2 Reduced [2Fe-2S] ferredoxin + 8 H+ <=> Dihydrolipoylprotein + [Fe-S] cluster scaffold protein + 2 Hydrogen sulfide + 4 Fe2+ + 2 L-Methionine + 2 5'-Deoxyadenosine + 2 Oxidized [2Fe-2S] ferredoxin (R12424, EC 2.8.1.8). Catalysed by lipoyl synthase: P8A24_01985.

[Heme biosynthesis, plants and bacteria, glutamate => heme (module M00121, partly present)]
(1) L-Glutamate => L-Glutamyl-tRNA(Glu). tRNA(Glu) + L-Glutamate + ATP <=> L-Glutamyl-tRNA(Glu) + Diphosphate + AMP (R05578, EC 6.1.1.17). Catalysed by glutamyl-tRNA synthetase: gltX (P8A24_03495), gluQRS (P8A24_07880).
(2) L-Glutamyl-tRNA(Glu) => (S)-4-Amino-5-oxopentanoate. Reaction R04109. No gene is listed for this step.
(3) (S)-4-Amino-5-oxopentanoate => 5-Aminolevulinate. 5-Aminolevulinate <=> (S)-4-Amino-5-oxopentanoate (R02272, EC 5.4.3.8). Catalysed by glutamate-1-semialdehyde 2,1-aminomutase: hemL (P8A24_00380).
(4) 5-Aminolevulinate => Porphobilinogen. 2 5-Aminolevulinate <=> Porphobilinogen + 2 H2O (R00036, EC 4.2.1.24). Catalysed by porphobilinogen synthase: hemB (P8A24_00375).
(5) Porphobilinogen => Hydroxymethylbilane. 4 Porphobilinogen + H2O <=> Hydroxymethylbilane + 4 Ammonia (R00084, EC 2.5.1.61). Catalysed by hydroxymethylbilane synthase: hemC (P8A24_00365).
(6) Hydroxymethylbilane => Uroporphyrinogen III. Hydroxymethylbilane <=> Uroporphyrinogen III + H2O (R03165, EC 4.2.1.75). Catalysed by uroporphyrinogen-III synthase: P8A24_00370.
(7) Uroporphyrinogen III => Coproporphyrinogen III. Uroporphyrinogen III <=> Coproporphyrinogen III + 4 CO2 (R03197, EC 4.1.1.37). Catalysed by uroporphyrinogen decarboxylase: hemE (P8A24_00355).
(8) Coproporphyrinogen III => Protoporphyrinogen IX. Reaction R03220 or R06895. No gene is listed for this step.
(9) Protoporphyrinogen IX => Protoporphyrin. Protoporphyrinogen IX + 3 Oxygen <=> Protoporphyrin + 3 Hydrogen peroxide (R03222, EC 1.3.3.4). Catalysed by protoporphyrinogen/coproporphyrinogen III oxidase: P8A24_00360.
(10) Protoporphyrin => Heme. Protoporphyrin + Fe2+ <=> Heme + 2 H+ (R00310, EC 4.98.1.1). Catalysed by protoporphyrin/coproporphyrin ferrochelatase: P8A24_00345.

[Heme biosynthesis, bacteria, glutamyl-tRNA => coproporphyrin III => heme (module M00926, partly present)]
(1) L-Glutamyl-tRNA(Glu) => (S)-4-Amino-5-oxopentanoate. Reaction R04109. No gene is listed for this step.
(2) (S)-4-Amino-5-oxopentanoate => 5-Aminolevulinate. Reaction R02272 (hemL), as in step 3 of module M00121.
(3) 5-Aminolevulinate => Porphobilinogen. Reaction R00036 (hemB), as in step 4 of module M00121.
(4) Porphobilinogen => Hydroxymethylbilane. Reaction R00084 (hemC), as in step 5 of module M00121.
(5) Hydroxymethylbilane => Uroporphyrinogen III. Reaction R03165 (P8A24_00370), as in step 6 of module M00121.
(6) Uroporphyrinogen III => Coproporphyrinogen III. Reaction R03197 (hemE), as in step 7 of module M00121.
(7) Coproporphyrinogen III => Coproporphyrin III. Coproporphyrinogen III + 3 Oxygen <=> Coproporphyrin III + 3 Hydrogen peroxide (R04178, EC 1.3.3.15). Catalysed by protoporphyrinogen/coproporphyrinogen III oxidase: P8A24_00360.
(8) Coproporphyrin III => Fe-coproporphyrin III. Fe-coproporphyrin III + 2 H+ <=> Coproporphyrin III + Fe2+ (R11329, EC 4.99.1.9). Catalysed by protoporphyrin/coproporphyrin ferrochelatase: P8A24_00345.
(9) Fe-coproporphyrin III => Heme. Fe-coproporphyrin III + 2 Hydrogen peroxide <=> Heme + 2 CO2 + 4 H2O (R11522, EC 1.3.98.5). Catalysed by hydrogen peroxide-dependent heme synthase: P8A24_00340.

[Menaquinone biosynthesis, chorismate (+ polyprenyl-PP) => menaquinol (module M00116, partly present)]
(1) Chorismate <=> Isochorismate (R01717, EC 5.4.4.2). Catalysed by menaquinone-specific isochorismate synthase: P8A24_07215.
(2) Isochorismate => 2-Succinyl-5-enolpyruvyl-6-hydroxy-3-cyclohexene-1-carboxylate. Isochorismate + 2-Oxoglutarate <=> 2-Succinyl-5-enolpyruvyl-6-hydroxy-3-cyclohexene-1-carboxylate + CO2 (R08165, EC 2.2.1.9). Catalysed by 2-succinyl-5-enolpyruvyl-6-hydroxy-3-cyclohexene-1-carboxylate synthase: menD (P8A24_07225).
(3) 2-Succinyl-5-enolpyruvyl-6-hydroxy-3-cyclohexene-1-carboxylate => (1R,6R)-6-Hydroxy-2-succinylcyclohexa-2,4-diene-1-carboxylate. Reaction R08166. No gene is listed for this step.
(4) (1R,6R)-6-Hydroxy-2-succinylcyclohexa-2,4-diene-1-carboxylate => 2-Succinylbenzoate. 2-Succinylbenzoate + H2O <=> (1R,6R)-6-Hydroxy-2-succinylcyclohexa-2,4-diene-1-carboxylate (R04031, EC 4.2.1.113). Catalysed by o-succinylbenzoate synthase: P8A24_07230.
(5) 2-Succinylbenzoate => 2-Succinylbenzoyl-CoA. ATP + 2-Succinylbenzoate + CoA <=> AMP + Diphosphate + 2-Succinylbenzoyl-CoA (R04030, EC 6.2.1.26). Catalysed by o-succinylbenzoate---CoA ligase: P8A24_07240.
(6) 2-Succinylbenzoyl-CoA => 1,4-Dihydroxy-2-naphthoyl-CoA. 2-Succinylbenzoyl-CoA <=> 1,4-Dihydroxy-2-naphthoyl-CoA + H2O (R07263, EC 4.1.3.36). Catalysed by naphthoate synthase: P8A24_07235.
(7) 1,4-Dihydroxy-2-naphthoyl-CoA => 1,4-Dihydroxy-2-naphthoate. Reaction R07262. No gene is listed for this step.
(8) 1,4-Dihydroxy-2-naphthoate + all-trans-Polyprenyl diphosphate => Demethylmenaquinol. all-trans-Polyprenyl diphosphate + 1,4-Dihydroxy-2-naphthoate <=> Demethylmenaquinol + Diphosphate + CO2 (R10757, EC 2.5.1.74). Catalysed by 1,4-dihydroxy-2-naphthoate polyprenyltransferase: P8A24_07245.
(9) Demethylmenaquinol => Menaquinol. Demethylmenaquinol + S-Adenosyl-L-methionine <=> Menaquinol + S-Adenosyl-L-homocysteine (R09736, EC 2.1.1.163). Catalysed by demethylmenaquinone methyltransferase / 2-methoxy-6-polyprenyl-1,4-benzoquinol methylase: P8A24_07210.

[De novo pyrimidine biosynthesis, glutamine (+ PRPP) => UMP (module M00051, partly present)]
(1) L-Glutamine => Carbamoyl phosphate. 2 ATP + L-Glutamine + HCO3- + H2O <=> 2 ADP + Orthophosphate + L-Glutamate + Carbamoyl phosphate (R00575, EC 6.3.5.5). Catalysed by carbamoyl-phosphate synthase large subunit: carB (P8A24_07975).
(2) Carbamoyl phosphate => N-Carbamoyl-L-aspartate. Carbamoyl phosphate + L-Aspartate <=> Orthophosphate + N-Carbamoyl-L-aspartate (R01397, EC 2.1.3.2). Catalysed by aspartate carbamoyltransferase catalytic subunit: pyrB (P8A24_07955), pyrB (P8A24_07990).
(3) N-Carbamoyl-L-aspartate => (S)-Dihydroorotate. (S)-Dihydroorotate + H2O <=> N-Carbamoyl-L-aspartate (R01993, EC 3.5.2.3). Catalysed by dihydroorotase: P8A24_07980.
(4) (S)-Dihydroorotate => Orotate. (S)-Dihydroorotate + NAD+ <=> Orotate + H+ + NADH (R01869, EC 1.3.1.14). Catalysed by dihydroorotate dehydrogenase (NAD+) catalytic subunit: P8A24_07970.
(5) Orotate + 5-Phospho-alpha-D-ribose 1-diphosphate => Orotidine 5'-phosphate. Orotidine 5'-phosphate + Diphosphate <=> Orotate + 5-Phospho-alpha-D-ribose 1-diphosphate (R01870, EC 2.4.2.10). Catalysed by orotate phosphoribosyltransferase: pyrE (P8A24_07960).
(6) Orotidine 5'-phosphate => UMP. Orotidine 5'-phosphate <=> UMP + CO2 (R00965, EC 4.1.1.23). Catalysed by orotidine-5'-phosphate decarboxylase: pyrF (P8A24_07965).

[Pantothenate biosynthesis, valine/L-aspartate => pantothenate (module M00119, partly present)]
(1) L-Valine <=> 3-Methyl-2-oxobutanoic acid. L-Valine + 2-Oxoglutarate <=> 3-Methyl-2-oxobutanoic acid + L-Glutamate (R01214, EC 2.6.1.42). Catalysed by branched-chain amino acid aminotransferase: P8A24_06370.
(2) 3-Methyl-2-oxobutanoic acid => 2-Dehydropantoate. 5,10-Methylenetetrahydrofolate + 3-Methyl-2-oxobutanoic acid + H2O <=> Tetrahydrofolate + 2-Dehydropantoate (R01226, EC 2.1.2.11). Catalysed by 3-methyl-2-oxobutanoate hydroxymethyltransferase: panB (P8A24_05350).
(3) 2-Dehydropantoate => (R)-Pantoate. Reaction R02472. No gene is listed for this step.
(4) New starting compound: L-Aspartate => beta-Alanine. L-Aspartate <=> beta-Alanine + CO2 (R00489, EC 4.1.1.11). Catalysed by aspartate 1-decarboxylase: P8A24_07410.
(5) (R)-Pantoate + beta-Alanine => Pantothenate. ATP + (R)-Pantoate + beta-Alanine <=> AMP + Diphosphate + Pantothenate (R02473, EC 6.3.2.1). Catalysed by pantoate--beta-alanine ligase: panC (P8A24_07415).

[C1-unit interconversion, prokaryotes (module M00140, partly present)]
(1) Tetrahydrofolate => 5,10-Methylenetetrahydrofolate. 5,10-Methylenetetrahydrofolate + Glycine + H2O <=> Tetrahydrofolate + L-Serine (R00945, EC 2.1.2.1). Catalysed by glycine hydroxymethyltransferase: glyA (P8A24_02755).
(2) 5,10-Methylenetetrahydrofolate <=> 5,10-Methenyltetrahydrofolate. 5,10-Methylenetetrahydrofolate + NADP+ <=> 5,10-Methenyltetrahydrofolate + NADPH (R01220, EC 1.5.1.5). Catalysed by methylenetetrahydrofolate dehydrogenase (NADP+) / methenyltetrahydrofolate cyclohydrolase: P8A24_02760.
(3) 5,10-Methenyltetrahydrofolate <=> 10-Formyltetrahydrofolate. 5,10-Methenyltetrahydrofolate + H2O <=> 10-Formyltetrahydrofolate + H+ (R01655, EC 3.5.4.9). Catalysed by methylenetetrahydrofolate dehydrogenase (NADP+) / methenyltetrahydrofolate cyclohydrolase: P8A24_02760.
(4) 10-Formyltetrahydrofolate => Tetrahydrofolate. Reaction R00943. No gene is listed for this step.

[Further reactions]
  3-Ketoglutaryl-[acp] methyl ester => 3-Hydroxyglutaryl-[acp] methyl ester. 3-Ketoglutaryl-[acp] methyl ester + NADPH + H+ <=> 3-Hydroxyglutaryl-[acp] methyl ester + NADP+ (R10116, EC 1.1.1.100). Catalysed by 3-oxoacyl-[acyl-carrier protein] reductase: P8A24_01570.
  3-Ketopimeloyl-[acp] methyl ester => 3-Hydroxypimeloyl-[acp] methyl ester. 3-Ketopimeloyl-[acp] methyl ester + NADPH + H+ <=> 3-Hydroxypimeloyl-[acp] methyl ester + NADP+ (R10120, EC 1.1.1.100). Catalysed by 3-oxoacyl-[acyl-carrier protein] reductase: P8A24_01570.
  Riboflavin => FMN. ATP + Riboflavin <=> ADP + FMN (R00549, EC 2.7.1.26). Catalysed by riboflavin kinase / FMN adenylyltransferase: P8A24_05855.
  FMN => FAD. ATP + FMN <=> Diphosphate + FAD (R00161, EC 2.7.7.2). Catalysed by riboflavin kinase / FMN adenylyltransferase: P8A24_05855.
  Thiamin monophosphate => Thiamin diphosphate. ATP + Thiamin monophosphate <=> ADP + Thiamin diphosphate (R00617, EC 2.7.4.16). Catalysed by thiamine-monophosphate kinase: thiL (P8A24_03555).
  2-Methoxy-6-all-trans-polyprenyl-1,4-benzoquinol => 5-Methoxy-2-methyl-3-(all-trans-polyprenyl)benzene-1,4-diol. S-Adenosyl-L-methionine + 2-Methoxy-6-all-trans-polyprenyl-1,4-benzoquinol <=> S-Adenosyl-L-homocysteine + 5-Methoxy-2-methyl-3-(all-trans-polyprenyl)benzene-1,4-diol (R09737, EC 2.1.1.201). Catalysed by demethylmenaquinone methyltransferase / 2-methoxy-6-polyprenyl-1,4-benzoquinol methylase: P8A24_07210.
  Nicotinate D-ribonucleotide => Deamino-NAD+. ATP + Nicotinate D-ribonucleotide <=> Diphosphate + Deamino-NAD+ (R03005, EC 2.7.7.18). Catalysed by nicotinate-nucleotide adenylyltransferase: nadD (P8A24_03710).
  Deamino-NAD+ => NAD+. ATP + Deamino-NAD+ + Ammonia <=> AMP + Diphosphate + NAD+ (R00189, EC 6.3.1.5). Catalysed by NAD+ synthase: nadE (P8A24_03780).
  D-Fructose 6-phosphate => D-Mannose 6-phosphate. D-Mannose 6-phosphate <=> D-Fructose 6-phosphate (R00772, EC 5.3.1.8). Catalysed by mannose-6-phosphate isomerase: manA (P8A24_01250).
  7,8-Dihydroneopterin => 6-(Hydroxymethyl)-7,8-dihydropterin. 7,8-Dihydroneopterin <=> Glycolaldehyde + 6-(Hydroxymethyl)-7,8-dihydropterin (R03504, EC 4.1.2.25). Catalysed by dihydroneopterin aldolase / 2-amino-4-hydroxy-6-hydroxymethyldihydropteridine diphosphokinase: folK (P8A24_07455).
  6-(Hydroxymethyl)-7,8-dihydropterin => Dihydropteroate. 6-(Hydroxymethyl)-7,8-dihydropterin + 4-Aminobenzoate <=> Dihydropteroate + H2O (R03066, EC 2.5.1.15). Catalysed by dihydropteroate synthase: folP (P8A24_07460).
  6-Hydroxymethyl-7,8-dihydropterin diphosphate => Dihydropteroate. 6-Hydroxymethyl-7,8-dihydropterin diphosphate + 4-Aminobenzoate <=> Diphosphate + Dihydropteroate (R03067, EC 2.5.1.15). Catalysed by dihydropteroate synthase: folP.
  Dihydropteroate => Dihydrofolate. ATP + Dihydropteroate + L-Glutamate <=> ADP + Orthophosphate + Dihydrofolate (R02237, EC 6.3.2.12, 6.3.2.17). Catalysed by dihydrofolate synthase / folylpolyglutamate synthase: P8A24_06095.
  Dihydrofolate <=> Tetrahydrofolate. Tetrahydrofolate + NAD+ <=> Dihydrofolate + NADH + H+ (R00936, EC 1.5.1.3). Catalysed by dihydrofolate reductase: P8A24_06475.
  Dihydrofolate <=> Tetrahydrofolate. Tetrahydrofolate + NADP+ <=> Dihydrofolate + NADPH + H+ (R00939, EC 1.5.1.3). Catalysed by dihydrofolate reductase: P8A24_06475.
  D-Glucose 1-phosphate => UDP-glucose. UTP + D-Glucose 1-phosphate <=> Diphosphate + UDP-glucose (R00289, EC 2.7.7.9). Catalysed by UTP--glucose-1-phosphate uridylyltransferase: P8A24_08600.
  beta-D-Glucuronoside => D-Glucuronate. H2O + beta-D-Glucuronoside <=> D-Glucuronate + Alcohol (R01478, EC 3.2.1.31). Catalysed by beta-glucuronidase: uidA (P8A24_02135).
  Adenylated molybdopterin => Molybdoenzyme molybdenum cofactor. Adenylated molybdopterin + Molybdate <=> Molybdoenzyme molybdenum cofactor + AMP + H2O (R09735, EC 2.10.1.1). Catalysed by molybdopterin molybdotransferase: P8A24_01310.
  D-Ribose 5-phosphate + D-Glyceraldehyde 3-phosphate + L-Glutamine => Pyridoxal phosphate. D-Ribose 5-phosphate + D-Glyceraldehyde 3-phosphate + L-Glutamine <=> Pyridoxal phosphate + L-Glutamate + 3 H2O + Orthophosphate (R10089, EC 4.3.3.6). Catalysed by pyridoxal 5'-phosphate synthase pdxS subunit: pdxS (P8A24_01120); pyridoxal 5'-phosphate synthase pdxT subunit: P8A24_01125.
  Phylloquinone => Phylloquinol. Phylloquinone + NADH + H+ <=> Phylloquinol + NAD+ (R03816, EC 1.6.5.2). Catalysed by NAD(P)H dehydrogenase (quinone): P8A24_01880.
  GTP => 7,8-Dihydroneopterin 3'-triphosphate. GTP + H2O <=> 7,8-Dihydroneopterin 3'-triphosphate + Formate (R00424, EC 3.5.4.16). Catalysed by GTP cyclohydrolase IA: folE (P8A24_07465).
  Menaquinone => Menaquinol. Menaquinone + H+ + NADH <=> Menaquinol + NAD+ (R02964, EC 1.6.5.2). Catalysed by NAD(P)H dehydrogenase (quinone): P8A24_01880.
  NAD+ => NADP+. ATP + NAD+ <=> ADP + NADP+ (R00104, EC 2.7.1.23). Catalysed by NAD+ kinase: P8A24_04250.
  Dihydrofolate <=> Folate. Dihydrofolate + NAD+ <=> Folate + NADH + H+ (R02235, EC 1.5.1.3). Catalysed by dihydrofolate reductase: P8A24_06475.
  Folate => Tetrahydrofolate. Tetrahydrofolate + 2 NAD+ <=> Folate + 2 NADH + 2 H+ (R00937, EC 1.5.1.3). Catalysed by dihydrofolate reductase: P8A24_06475.
  Tetrahydrofolate <=> THF-L-glutamate. ATP + Tetrahydrofolate + L-Glutamate <=> ADP + Orthophosphate + THF-L-glutamate (R00942, EC 6.3.2.17). Catalysed by dihydrofolate synthase / folylpolyglutamate synthase: P8A24_06095.
  Folate => Tetrahydrofolate. Tetrahydrofolate + 2 NADP+ <=> Folate + 2 NADPH + 2 H+ (R00940, EC 1.5.1.3). Catalysed by dihydrofolate reductase: P8A24_06475.
  Dihydrofolate <=> Folate. Dihydrofolate + NADP+ <=> Folate + NADPH + H+ (R02236, EC 1.5.1.3). Catalysed by dihydrofolate reductase: P8A24_06475.
  Enzyme N6-(dihydrolipoyl)lysine <=> Enzyme N6-(lipoyl)lysine. Enzyme N6-(dihydrolipoyl)lysine + NAD+ <=> Enzyme N6-(lipoyl)lysine + NADH + H+ (R07618, EC 1.8.1.4). Catalysed by dihydrolipoyl dehydrogenase: lpdA (P8A24_05305).
  Pyridoxal <=> Pyridoxal phosphate. ATP + Pyridoxal <=> ADP + Pyridoxal phosphate (R00174, EC 2.7.1.35). Catalysed by pyridoxine kinase: P8A24_01345.
  L-Methionine => S-Adenosyl-L-methionine. Orthophosphate + Diphosphate + S-Adenosyl-L-methionine <=> ATP + L-Methionine + H2O (R00177, EC 2.5.1.6). Catalysed by S-adenosylmethionine synthetase: metK (P8A24_04750).
  Nicotinamide => Nicotinate. Nicotinamide + H2O <=> Nicotinate + Ammonia (R01268, EC 3.5.1.19). Catalysed by nicotinamidase/pyrazinamidase: P8A24_01450.
  Nicotinate => Nicotinate D-ribonucleotide. Nicotinate D-ribonucleotide + Diphosphate + ADP + Orthophosphate <=> Nicotinate + 5-Phospho-alpha-D-ribose 1-diphosphate + ATP + H2O + H+ (R01724, EC 6.3.4.21). Catalysed by nicotinate phosphoribosyltransferase: P8A24_03385.
  Pyridoxine <=> Pyridoxine phosphate. ATP + Pyridoxine <=> ADP + Pyridoxine phosphate (R01909, EC 2.7.1.35). Catalysed by pyridoxine kinase: P8A24_01345.
  7,8-Dihydrobiopterin => Tetrahydrobiopterin. Tetrahydrobiopterin + NADP+ <=> 7,8-Dihydrobiopterin + NADPH + H+ (R11765, EC 1.5.1.3). Catalysed by dihydrofolate reductase: P8A24_06475.
  THF-polyglutamate <=> THF-polyglutamate. ATP + THF-polyglutamate(n) + L-Glutamate <=> ADP + Orthophosphate + THF-polyglutamate(n+1) (R04241, EC 6.3.2.17). Catalysed by dihydrofolate synthase / folylpolyglutamate synthase: P8A24_06095.

[Modules complete in this genome]
  Adenine ribonucleotide biosynthesis, IMP => ADP,ATP (M00049)
  Pyrimidine ribonucleotide biosynthesis, UMP => UDP/UTP,CDP/CTP (M00052)
  Coenzyme A biosynthesis, pantothenate => CoA (M00120)
  Lipoic acid biosynthesis, plants and bacteria, octanoyl-ACP => dihydrolipoyl-E2/H (M00881)
  Pyridoxal phosphate biosynthesis, R5P + glyceraldehyde-3P + glutamine => pyridoxal-P (M00916)
